Afipia (asaldivar93/cobra): genome-scale metabolic model of an organism or community that the file does not name
File Afia.xml in the GitHub repository asaldivar93/cobra.

The model has 1475 reactions, 1330 metabolites and 3082 genes. Metabolites by compartment: cytosol 1186, extracellular 95, periplasm 45, intramembrane 4.
The model file names no subsystems; reactions are grouped by the subsystem or pathway that their identifiers have in BiGG, VMH, KEGG or MetaCyc, so a group may be only a fragment of its pathway.

Subsystems (reactions, genes):
- Reactions with no subsystem: 1244, 2812
- Transport: 122, 275
- Exchange and demand reactions: 109, 0

Biomass reaction _BIOMASS_Afia: 0.73224 Amino_Acids + 0.73224 FAME + 0.73224 Phospholipids + 0.73224 Intracellular_Metabolites + 0.73224 Cofactors + 0.73224 Peptidoglycan + 0.73224 RNA + 0.73224 DNA + 0.73224 Ectoine + 0.73224 Carbohydrates + 0.0063 ATP + 0.0063 H2O + 0.001 Nicotinamide adenine dinucleotide phosphate - reduced + 0.002 Nicotinamide adenine dinucleotide - reduced => biomass + 0.0063 ADP + 0.0063 Phosphate + 0.00772769 PROTON cy + 0.001 Nicotinamide adenine dinucleotide phosphate + 0.002 Nicotinamide adenine dinucleotide